# O-Antigen nucleotide sugar biosynthesis - Streptomyces sp. CFMR 7
KEGG pathway scz00541
Organism: Streptomyces sp. CFMR 7 (Prokaryotes > Bacteria > Actinomycetota > Streptomyces)
The steps and any description are KEGG's general ones. This genome's genes are matched to them by orthology.
Class: Metabolism > Glycan biosynthesis and metabolism

GDP-L-Fuc biosynthesis, GDP-Man => GDP-L-Fuc (module M01016, complete in this genome):
1. GDP-mannose => GDP-4-dehydro-6-deoxy-D-mannose. GDP-mannose <=> GDP-4-dehydro-6-deoxy-D-mannose + H2O (R00888, EC 4.2.1.47). Catalysed by GDPmannose 4,6-dehydratase: ABE83_06605.
2. GDP-4-dehydro-6-deoxy-D-mannose => GDP-L-fucose. GDP-L-fucose + NADP+ <=> GDP-4-dehydro-6-deoxy-D-mannose + NADPH + H+ (R05692, EC 1.1.1.271). Catalysed by GDP-L-fucose synthase: ABE83_06600.

Further reactions:
- UDP-glucose => UDP-glucuronate. UDP-glucose + H2O + 2 NAD+ <=> UDP-glucuronate + 2 NADH + 2 H+ (R00286, EC 1.1.1.22). Catalysed by UDPglucose 6-dehydrogenase: ABE83_05420, ABE83_22775.
- N-Acetyl-D-mannosamine 6-phosphate <=> N-Acetylneuraminate 9-phosphate. N-Acetylneuraminate 9-phosphate + Orthophosphate <=> N-Acetyl-D-mannosamine 6-phosphate + Phosphoenolpyruvate + H2O (R04435, EC 2.5.1.56). Catalysed by N-acetylneuraminate synthase: ABE83_12980.
- UDP-N-acetyl-alpha-D-glucosamine => UDP-N-acetyl-2-amino-2-deoxy-D-glucuronate. UDP-N-acetyl-alpha-D-glucosamine + 2 NAD+ + H2O <=> UDP-N-acetyl-2-amino-2-deoxy-D-glucuronate + 2 NADH + 2 H+ (R00421, EC 1.1.1.136). Catalysed by UDP-N-acetyl-D-glucosamine dehydrogenase: ABE83_20055, ABE83_13470.
- UDP-2-acetamido-3-amino-2,3-dideoxy-alpha-D-glucuronate => UDP-2,3-diacetamido-2,3-dideoxy-alpha-D-glucuronate. Acetyl-CoA + UDP-2-acetamido-3-amino-2,3-dideoxy-alpha-D-glucuronate <=> CoA + UDP-2,3-diacetamido-2,3-dideoxy-alpha-D-glucuronate (R10100, EC 2.3.1.201). Catalysed by UDP-2-acetamido-3-amino-2,3-dideoxy-glucuronate N-acetyltransferase: ABE83_25160.
- N-Acetyl-D-mannosamine => N-Acetylneuraminate. N-Acetylneuraminate + Orthophosphate <=> N-Acetyl-D-mannosamine + Phosphoenolpyruvate + H2O (R01804, EC 2.5.1.56). Catalysed by N-acetylneuraminate synthase: ABE83_12980.
- UDP-N-acetyl-alpha-D-glucosamine <=> UDP-N-acetyl-D-mannosamine (R00420, EC 5.1.3.14). Catalysed by UDP-N-acetylglucosamine 2-epimerase (non-hydrolysing): ABE83_23655.
- D-Glucose 1-phosphate <=> UDP-glucose. UTP + D-Glucose 1-phosphate <=> Diphosphate + UDP-glucose (R00289, EC 2.7.7.9). Catalysed by UTP--glucose-1-phosphate uridylyltransferase: ABE83_21075, ABE83_21885.
- N-Acetyl-alpha-D-glucosamine 1-phosphate => UDP-N-acetyl-alpha-D-glucosamine. UTP + N-Acetyl-alpha-D-glucosamine 1-phosphate <=> Diphosphate + UDP-N-acetyl-alpha-D-glucosamine (R00416, EC 2.7.7.23). Catalysed by bifunctional UDP-N-acetylglucosamine pyrophosphorylase / glucosamine-1-phosphate N-acetyltransferase: glmU (ABE83_22285).

Other genes on the map:
- ABE83_20050: GDP-D-mannose dehydratase [K01784; EC 5.1.3.2]
- ABE83_20940: NAD-dependent dehydratase [K01784; EC 5.1.3.2]
- ABE83_03720: UDP-glucose 4-epimerase [K01784; EC 5.1.3.2]
- ABE83_22215: UDP-glucose 4-epimerase [K01784; EC 5.1.3.2]
- ABE83_22930: mannose-6-phosphate isomerase [K01809; EC 5.3.1.8]
- manB (ABE83_22915): phosphomannomutase [K01840; EC 5.4.2.8]
- ABE83_12805: phosphomannomutase [K01840; EC 5.4.2.8]

Modules complete in this genome:
- GDP-L-Fuc biosynthesis, GDP-Man => GDP-L-Fuc (M01016)
